model_Tgondii (BioSystemsUM/merlinv4_paper): alpha-Linolenic acid metabolism
Organism: Toxoplasma gondii ME49
13 reactions and 11 genes.

- (+)-7-Isojasmonic acid CoA + Acetyl-CoA ⇌ 3-Oxo-OPC4-CoA + CoA in the inside. (+)-7-Isojasmonic acid CoA + Acetyl-CoA <=> CoA + 3-Oxo-OPC4-CoA (EC 2.3.1.16), encoded by TGME49_273740.
- H2O + (9Z,15Z)-(13S)-12,13-Epoxyoctadeca-9,11,15-trienoic acid ⇌ 9-Hydroxy-12-oxo-10(E),15(Z)-octadecadienoic acid in the inside. (9Z,15Z)-(13S)-12,13-Epoxyoctadeca-9,11,15-trienoic acid + H2O <=> 9-Hydroxy-12-oxo-10(E),15(Z)-octadecadienoic acid, no gene assigned.
- 3-Hydroxy-OPC4-CoA ⇌ H2O + trans-2-Enoyl-OPC4-CoA in the inside. 3-Hydroxy-OPC4-CoA <=> trans-2-Enoyl-OPC4-CoA + H2O (EC 4.2.1.74, 4.2.1.17), encoded by TGME49_242390 or TGME49_317705.
- FAD + OPC4-CoA ⇌ FADH2 + trans-2-Enoyl-OPC4-CoA in the inside. OPC4-CoA + FAD <=> trans-2-Enoyl-OPC4-CoA + FADH2 (EC 1.3.3.6), encoded by TGME49_247500 or TGME49_315480.
- 3-Hydroxy-OPC8-CoA ⇌ H2O + trans-2-Enoyl-OPC8-CoA in the inside. 3-Hydroxy-OPC8-CoA <=> trans-2-Enoyl-OPC8-CoA + H2O (EC 4.2.1.74, 4.2.1.17), encoded by TGME49_317705 or TGME49_242390.
- OPC8-CoA + FAD ⇌ trans-2-Enoyl-OPC8-CoA + FADH2 in the inside. OPC8-CoA + FAD <=> trans-2-Enoyl-OPC8-CoA + FADH2 (EC 1.3.3.6), encoded by TGME49_247500 or TGME49_315480.
- H2O + Phosphatidylcholine ⇌ 2-Acyl-sn-glycero-3-phosphocholine + (9Z,12Z,15Z)-Octadecatrienoic acid in the inside. Phosphatidylcholine + H2O <=> 2-Acyl-sn-glycero-3-phosphocholine + (9Z,12Z,15Z)-Octadecatrienoic acid (EC 3.1.1.32), encoded by TGME49_313600.
- H2O + Phosphatidylcholine ⇌ (9Z,12Z,15Z)-Octadecatrienoic acid + 1-Acyl-sn-glycero-3-phosphocholine in the inside. Phosphatidylcholine + H2O <=> 1-Acyl-sn-glycero-3-phosphocholine + (9Z,12Z,15Z)-Octadecatrienoic acid (EC 3.1.1.4), encoded by TGME49_261230 or TGME49_255510 or TGME49_216680 or TGME49_309210.
- OPC4-CoA + Acetyl-CoA ⇌ CoA + 3-Oxo-OPC6-CoA in the inside. OPC4-CoA + Acetyl-CoA <=> CoA + 3-Oxo-OPC6-CoA (EC 2.3.1.16), encoded by TGME49_273740.
- H+ + NADH + 3-Hexenal ⇌ NAD+ + 3-Hexenol in the inside. 3-Hexenal + NADH + H+ <=> 3-Hexenol + NAD+ (EC 1.1.1.1), encoded by TGME49_311780.
- 3-Hydroxy-OPC6-CoA ⇌ H2O + trans-2-Enoyl-OPC6-CoA in the inside. 3-Hydroxy-OPC6-CoA <=> trans-2-Enoyl-OPC6-CoA + H2O (EC 4.2.1.74, 4.2.1.17), encoded by TGME49_242390 or TGME49_317705.
- OPC6-CoA + FAD ⇌ trans-2-Enoyl-OPC6-CoA + FADH2 in the inside. OPC6-CoA + FAD <=> trans-2-Enoyl-OPC6-CoA + FADH2 (EC 1.3.3.6), encoded by TGME49_247500 or TGME49_315480.
- OPC6-CoA + Acetyl-CoA ⇌ 3-Oxo-OPC8-CoA + CoA in the inside. OPC6-CoA + Acetyl-CoA <=> CoA + 3-Oxo-OPC8-CoA (EC 2.3.1.16), encoded by TGME49_273740.

Genes: TGME49_273740, TGME49_242390, TGME49_317705, TGME49_247500, TGME49_315480, TGME49_313600, TGME49_311780, TGME49_261230, TGME49_255510, TGME49_216680, TGME49_309210